One subsystem of Mada85 (Talon-Jost/SynCom), a genome-scale metabolic model of an organism or community that the file does not name: 7 reactions and 4 genes.

reaction | equation | compartment | EC | gene rule | PMID
L-Cysteine hydrogen-sulfide-lyase (deaminating; pyruvate-forming) | H2O + L-Cysteine -> H+ + Pyruvate + NH3 + H2S | cytosol | 4.4.1.1, 4.2.1.15 | gnl_DSMZ_unitig_0_quiver_consensus_1164917_1166221 or gnl_DSMZ_unitig_0_quiver_consensus_1931995_1930985 or gnl_DSMZ_unitig_0_quiver_consensus_2573318_2572194 or gnl_DSMZ_unitig_0_quiver_consensus_966678_965632 | -
L-Cystine L-Cysteine-lyase (deaminating) | H2O + L-Cystine <-> Pyruvate + NH3 + Thiocysteine | cytosol | 4.4.1.1, 4.2.1.15 | gnl_DSMZ_unitig_0_quiver_consensus_1164917_1166221 or gnl_DSMZ_unitig_0_quiver_consensus_1931995_1930985 or gnl_DSMZ_unitig_0_quiver_consensus_2573318_2572194 or gnl_DSMZ_unitig_0_quiver_consensus_966678_965632 | -
Cystathionine L-homocysteine-lyase (deaminating) | H2O + Cystathionine -> Pyruvate + NH3 + Homocysteine | cytosol | 4.4.1.13, 4.4.1.6, 4.4.1.8 | gnl_DSMZ_unitig_0_quiver_consensus_1164917_1166221 or gnl_DSMZ_unitig_0_quiver_consensus_1931995_1930985 or gnl_DSMZ_unitig_0_quiver_consensus_2573318_2572194 or gnl_DSMZ_unitig_0_quiver_consensus_966678_965632 | -
Selenocystathionine L-homocysteine-lyase (deaminating) | H2O + Selenocystathionine -> Pyruvate + NH3 + Selenohomocysteine | cytosol | 4.4.1.13, 4.4.1.6, 4.4.1.8 | gnl_DSMZ_unitig_0_quiver_consensus_1164917_1166221 or gnl_DSMZ_unitig_0_quiver_consensus_1931995_1930985 or gnl_DSMZ_unitig_0_quiver_consensus_2573318_2572194 or gnl_DSMZ_unitig_0_quiver_consensus_966678_965632 | -
S-Alkyl-L-cysteine alkylthiol-lyase (deaminating) | H2O + H+ + S-Alkyl-L-cysteine -> Pyruvate + NH3 + Alkyl thiol | cytosol | 4.4.1.13, 4.4.1.6, 4.4.1.8 | gnl_DSMZ_unitig_0_quiver_consensus_1164917_1166221 or gnl_DSMZ_unitig_0_quiver_consensus_1931995_1930985 or gnl_DSMZ_unitig_0_quiver_consensus_2573318_2572194 or gnl_DSMZ_unitig_0_quiver_consensus_966678_965632 | -
RS-CH2-CH(NH3+)COO- thiol-lyase (deaminating) | H2O + H+ + S-Aryl-L-cysteine -> Pyruvate + NH3 + RSH | cytosol | 4.4.1.13, 4.4.1.6, 4.4.1.8 | gnl_DSMZ_unitig_0_quiver_consensus_1164917_1166221 or gnl_DSMZ_unitig_0_quiver_consensus_1931995_1930985 or gnl_DSMZ_unitig_0_quiver_consensus_2573318_2572194 or gnl_DSMZ_unitig_0_quiver_consensus_966678_965632 | -
L-cystathionine L-homocysteine-lyase (deaminating; pyruvate-forming) | H2O + (2R)-2-azaniumyl-4-{[(2R)-2-azaniumyl-2-carboxylatoethyl]sulfanyl}butanoate -> Pyruvate + NH3 + Homocysteine | cytosol | 4.4.1.13, 4.4.1.6, 4.4.1.8 | gnl_DSMZ_unitig_0_quiver_consensus_1164917_1166221 or gnl_DSMZ_unitig_0_quiver_consensus_1931995_1930985 or gnl_DSMZ_unitig_0_quiver_consensus_2573318_2572194 or gnl_DSMZ_unitig_0_quiver_consensus_966678_965632 | -

Genes: gnl_DSMZ_unitig_0_quiver_consensus_1164917_1166221, gnl_DSMZ_unitig_0_quiver_consensus_1931995_1930985, gnl_DSMZ_unitig_0_quiver_consensus_2573318_2572194, gnl_DSMZ_unitig_0_quiver_consensus_966678_965632

Subsystem: glucosinolate biosynthesis from tetrahomomethionine